Pentose and glucuronate interconversions in Anaerofustis stercorihominis DSM 17244
Subsystem of 445971.6 (emmamglass/ProbioticsAndWomensHealth), a genome-scale metabolic model of Anaerofustis stercorihominis DSM 17244. It holds 7 reactions and 18 genes.
The model file names no subsystems; reactions are grouped by the subsystem or pathway that their identifiers have in BiGG, VMH, KEGG or MetaCyc, so a group may be only a fragment of its pathway.
Gene identifiers with a prefix, such as spoa:EQM13_09640, appear to be sequence matches in KEGG and can belong to other species.

reaction | equation | compartment | EC | gene rule | PMID
2,3-cis-polyol(DPN) dehydrogenase (C3-5) | Xylitol + NAD ⇌ D-Lyxulose + NADH + H+ | cytosol | 1.1.1.9 | spoa:EQM13_09640 or acac:EYQ97_04055 or clj:CLJU_c11560 or spoa:EQM13_06720 or cld:CLSPO_c35800 or acac:EYQ97_04005 or arf:AR1Y2_2605 or lmf:LMOf2365_0535 or ega:AL523_02180 or arf:AR1Y2_0562 or acac:EYQ97_08560 or toc:Toce_1442 or ciu:G4D55_01305 | -
Xylulokinase | ATP + D-Lyxulose ⇌ ADP + H+ + D-Xylulose5-phosphate | cytosol | 2.7.1.17 | ocy:OSSY52_13630 | -
L-ribulose-5-phosphate 4-epimerase | L-ribulose-5-phosphate ⇌ D-Xylulose5-phosphate | cytosol | 5.1.3.4 | acac:EYQ97_05435 | -
2,5-dioxopentanoate:NADP+ 5-oxidoreductase | 2,5-Dioxopentanoate + H2O + NADP ⇌ NADPH + 2-Oxoglutarate + 2 H+ | cytosol | 1.2.1.26, 1.2.1.3 | aarg:Aargi30884_10040 | -
D-xylose:NADP+ 1-oxidoreductase | beta-D-Xylose + NADP ⇌ D-Xylonolactone + NADPH + H+ | cytosol | 1.1.1.179 | pkb:B4V02_20495 | -
CTP:D-ribitol-5-phosphate cytidylyltransferase | Ribitol 5-phosphate + CTP ⇌ CDP-ribitol + PPi | cytosol | 2.7.7.40 | keb:GXN75_09000 | -
GALU | UTP + Glucose-1-phosphate ⇌ PPi + UDP-glucose | cytosol | 2.7.7.9 | - | -

Genes: spoa:EQM13_09640, acac:EYQ97_04055, clj:CLJU_c11560, spoa:EQM13_06720, cld:CLSPO_c35800, acac:EYQ97_04005, arf:AR1Y2_2605, lmf:LMOf2365_0535, ega:AL523_02180, arf:AR1Y2_0562, acac:EYQ97_08560, toc:Toce_1442, ciu:G4D55_01305, acac:EYQ97_05435, aarg:Aargi30884_10040, pkb:B4V02_20495, ocy:OSSY52_13630, keb:GXN75_09000